Pathway: Pentose phosphate pathway - Pseudomonas sp. Y39-6
KEGG pathway psyq00030
Organism: Pseudomonas sp. Y39-6 (Prokaryotes > Bacteria > other Gammaproteobacteria > Pseudomonas)
The steps and any description are KEGG's general ones. This genome's genes are matched to them by orthology.
Class: Metabolism > Carbohydrate metabolism

Pentose phosphate pathway (Pentose phosphate cycle) (module M00004, complete in this genome):
(1) beta-D-Glucose 6-phosphate => D-Glucono-1,5-lactone 6-phosphate. beta-D-Glucose 6-phosphate + NADP+ <=> D-Glucono-1,5-lactone 6-phosphate + NADPH + H+ (R02736, EC 1.1.1.363, 1.1.1.49). Catalysed by glucose-6-phosphate 1-dehydrogenase: HXW90_13415, zwf (HXW90_24695). Alternatively: beta-D-Glucose 6-phosphate + NAD+ <=> D-Glucono-1,5-lactone 6-phosphate + NADH + H+ (R10907, EC 1.1.1.363). Catalysed by glucose-6-phosphate 1-dehydrogenase: HXW90_13415, zwf.
(2) D-Glucono-1,5-lactone 6-phosphate => 6-Phospho-D-gluconate. D-Glucono-1,5-lactone 6-phosphate + H2O <=> 6-Phospho-D-gluconate (R02035, EC 3.1.1.31). Catalysed by 6-phosphogluconolactonase: pgl (HXW90_24690); 6-phosphogluconolactonase: HXW90_16815.
(3) 6-Phospho-D-gluconate => D-Ribulose 5-phosphate. 6-Phospho-D-gluconate + NADP+ <=> D-Ribulose 5-phosphate + CO2 + NADPH + H+ (R01528, EC 1.1.1.44). Catalysed by 6-phosphogluconate dehydrogenase: gnd (HXW90_13410). Alternatively: 6-Phospho-D-gluconate + NAD+ <=> D-Ribulose 5-phosphate + CO2 + NADH + H+ (R10221, EC 1.1.1.343). Catalysed by 6-phosphogluconate dehydrogenase: gnd.
(4) D-Ribulose 5-phosphate <=> D-Xylulose 5-phosphate (R01529, EC 5.1.3.1). Catalysed by ribulose-phosphate 3-epimerase: rpe (HXW90_28510).
(5) From the product of step 3: D-Ribulose 5-phosphate <=> D-Ribose 5-phosphate. D-Ribose 5-phosphate <=> D-Ribulose 5-phosphate (R01056, EC 5.3.1.6). Catalysed by ribose 5-phosphate isomerase A: rpiA (HXW90_29755); ribose 5-phosphate isomerase B: rpiB (HXW90_17765).
(6) D-Ribose 5-phosphate + D-Xylulose 5-phosphate <=> Sedoheptulose 7-phosphate + D-Glyceraldehyde 3-phosphate. Sedoheptulose 7-phosphate + D-Glyceraldehyde 3-phosphate <=> D-Ribose 5-phosphate + D-Xylulose 5-phosphate (R01641, EC 2.2.1.1). Catalysed by transketolase: tkt (HXW90_17845), tkt (HXW90_29195).
(7) Sedoheptulose 7-phosphate + D-Glyceraldehyde 3-phosphate <=> D-Erythrose 4-phosphate + D-Fructose 6-phosphate (R08575, EC 2.2.1.2). Catalysed by transaldolase: tal (HXW90_08535).
(8) D-Erythrose 4-phosphate + D-Xylulose 5-phosphate <=> D-Fructose 6-phosphate + D-Glyceraldehyde 3-phosphate. D-Fructose 6-phosphate + D-Glyceraldehyde 3-phosphate <=> D-Erythrose 4-phosphate + D-Xylulose 5-phosphate (R01067, EC 2.2.1.1). Catalysed by transketolase: tkt.
(9) D-Fructose 6-phosphate <=> alpha-D-Glucose 6-phosphate. alpha-D-Glucose 6-phosphate <=> D-Fructose 6-phosphate (R13199, EC 5.3.1.9). Catalysed by glucose-6-phosphate isomerase: pgi (HXW90_26745).
(10) alpha-D-Glucose 6-phosphate <=> beta-D-Glucose 6-phosphate (R02739, EC 5.3.1.9). Catalysed by glucose-6-phosphate isomerase: pgi.

Entner-Doudoroff pathway, glucose-6P => glyceraldehyde-3P + pyruvate (module M00008, complete in this genome):
(1) beta-D-Glucose 6-phosphate => D-Glucono-1,5-lactone 6-phosphate. Reaction R02736 (HXW90_13415, zwf), as in step 1 of module M00004.
(2) D-Glucono-1,5-lactone 6-phosphate => 6-Phospho-D-gluconate. Reaction R02035 (pgl, HXW90_16815), as in step 2 of module M00004.
(3) 6-Phospho-D-gluconate => 2-Dehydro-3-deoxy-6-phospho-D-gluconate. 6-Phospho-D-gluconate <=> 2-Dehydro-3-deoxy-6-phospho-D-gluconate + H2O (R02036, EC 4.2.1.12). Catalysed by phosphogluconate dehydratase: HXW90_25275.
(4) 2-Dehydro-3-deoxy-6-phospho-D-gluconate <=> D-Glyceraldehyde 3-phosphate + Pyruvate (R05605, EC 4.1.2.14). Catalysed by 2-dehydro-3-deoxyphosphogluconate aldolase / (4S)-4-hydroxy-2-oxoglutarate aldolase: HXW90_24685.

Further reactions:
D-Fructose 1,6-bisphosphate <=> D-Glyceraldehyde 3-phosphate. D-Fructose 1,6-bisphosphate <=> Glycerone phosphate + D-Glyceraldehyde 3-phosphate (R01068, EC 4.1.2.13). Catalysed by fructose-bisphosphate aldolase, class II: fba (HXW90_29170).
D-Ribose 5-phosphate <=> 5-Phospho-alpha-D-ribose 1-diphosphate. ATP + D-Ribose 5-phosphate <=> AMP + 5-Phospho-alpha-D-ribose 1-diphosphate (R01049, EC 2.7.6.1). Catalysed by ribose-phosphate pyrophosphokinase: HXW90_03780.
2-Dehydro-3-deoxy-D-gluconate => 2-Dehydro-3-deoxy-6-phospho-D-gluconate. ATP + 2-Dehydro-3-deoxy-D-gluconate <=> ADP + 2-Dehydro-3-deoxy-6-phospho-D-gluconate (R01541, EC 2.7.1.45). Catalysed by 2-dehydro-3-deoxygluconokinase: HXW90_17710.
D-Xylulose 5-phosphate => D-Glyceraldehyde 3-phosphate. D-Xylulose 5-phosphate + Orthophosphate <=> Acetyl phosphate + D-Glyceraldehyde 3-phosphate + H2O (R01621, EC 4.1.2.9). Catalysed by xylulose-5-phosphate/fructose-6-phosphate phosphoketolase: HXW90_14880.
D-Glyceraldehyde 3-phosphate => 3-Phospho-D-glycerate. D-Glyceraldehyde 3-phosphate + NADP+ + H2O <=> 3-Phospho-D-glycerate + NADPH + H+ (R01058, EC 1.2.1.9). Catalysed by glyceraldehyde-3-phosphate dehydrogenase (NADP+): HXW90_18975.
D-Fructose 1,6-bisphosphate => D-Fructose 6-phosphate. D-Fructose 1,6-bisphosphate + H2O <=> D-Fructose 6-phosphate + Orthophosphate (R00762, EC 3.1.3.11). Catalysed by fructose-1,6-bisphosphatase I: HXW90_01730.
alpha-D-Glucose 6-phosphate <=> beta-D-Fructose 6-phosphate (R02740, EC 5.3.1.9). Catalysed by glucose-6-phosphate isomerase: pgi.
D-Gluconic acid => 6-Phospho-D-gluconate. ATP + D-Gluconic acid <=> ADP + 6-Phospho-D-gluconate (R01737, EC 2.7.1.12). Catalysed by gluconokinase: HXW90_24600.
D-Gluconic acid <=> 2-Keto-D-gluconic acid. D-Gluconic acid + NADP+ <=> 2-Keto-D-gluconic acid + NADPH + H+ (R01739, EC 1.1.1.215). Catalysed by glyoxylate/hydroxypyruvate/2-ketogluconate reductase: HXW90_05425.
2-Keto-D-gluconic acid => 6-Phospho-2-dehydro-D-gluconate. ATP + 2-Keto-D-gluconic acid <=> ADP + 6-Phospho-2-dehydro-D-gluconate (R02658, EC 2.7.1.13). Catalysed by dehydrogluconokinase: HXW90_13525.
D-Gluconic acid => 2-Keto-D-gluconic acid. D-Gluconic acid + FAD <=> 2-Keto-D-gluconic acid + FADH2 (R01741, EC 1.1.99.3). Catalysed by gluconate 2-dehydrogenase alpha chain: HXW90_00305; gluconate 2-dehydrogenase gamma chain: HXW90_00300; gluconate 2-dehydrogenase (acceptor) , cytochrome c subunit: HXW90_00310.
D-Glycerate => 2-Phospho-D-glycerate. D-Glycerate + ATP <=> 2-Phospho-D-glycerate + ADP (R08572, EC 2.7.1.165). Catalysed by glycerate 2-kinase: HXW90_09605.
D-Glucono-1,5-lactone => D-Gluconic acid. D-Glucono-1,5-lactone + H2O <=> D-Gluconic acid (R01519, EC 3.1.1.17). Catalysed by gluconolactonase: HXW90_10745.
D-Ribose <=> D-Ribose 5-phosphate. ATP + D-Ribose <=> ADP + D-Ribose 5-phosphate (R01051, EC 2.7.1.15). Catalysed by ribokinase: rbsK (HXW90_21080).
alpha-D-Ribose 1-phosphate <=> D-Ribose 5-phosphate (R01057, EC 5.4.2.2). Catalysed by phosphoglucomutase: HXW90_14600; phosphomannomutase / phosphoglucomutase: HXW90_30560.
2-Amino-2-deoxy-D-gluconate => 2-Dehydro-3-deoxy-D-gluconate. 2-Amino-2-deoxy-D-gluconate <=> 2-Dehydro-3-deoxy-D-gluconate + Ammonia (R01544, EC 4.3.1.9). Catalysed by glucosaminate ammonia-lyase: trxB (HXW90_26305).
Deoxyribose <=> 2-Deoxy-D-ribose 5-phosphate. 2-Deoxy-D-ribose 5-phosphate + ADP <=> Deoxyribose + ATP (R02750, EC 2.7.1.15). Catalysed by ribokinase: rbsK.
D-Glucose => D-Glucono-1,5-lactone. D-Glucose + Ubiquinone <=> D-Glucono-1,5-lactone + Ubiquinol (R06620, EC 1.1.5.2). Catalysed by quinoprotein glucose dehydrogenase: HXW90_06145.
D-Ribose 1,5-bisphosphate => 5-Phospho-alpha-D-ribose 1-diphosphate. D-Ribose 1,5-bisphosphate + ATP <=> 5-Phospho-alpha-D-ribose 1-diphosphate + ADP (R06836, EC 2.7.4.23). Catalysed by ribose 1,5-bisphosphokinase: phnN (HXW90_09570).

Other genes on the map:
HXW90_13515: bifunctional glyoxylate/hydroxypyruvate reductase

Modules complete in this genome:
Pentose phosphate pathway (Pentose phosphate cycle) (M00004)
PRPP biosynthesis, ribose-5P => PRPP (M00005)
Pentose phosphate pathway, oxidative phase, glucose-6P => ribulose-5P (M00006)
Pentose phosphate pathway, non-oxidative phase, fructose-6P => ribose-5P (M00007)
Entner-Doudoroff pathway, glucose-6P => glyceraldehyde-3P + pyruvate (M00008)
